# Metabolic pathways - Cryptococcus decagattii (part 8 of 8)
KEGG pathway cdec01100
Organism: Cryptococcus decagattii (Eukaryotes > Fungi > Basidiomycetes > Tremellomycetes)
The steps and any description are KEGG's general ones. This genome's genes are matched to them by orthology.

## Further reactions
L-Rhamnonate <=> 2-Dehydro-3-deoxy-L-rhamnonate. L-Rhamnonate <=> 2-Dehydro-3-deoxy-L-rhamnonate + H2O (R03774, EC 4.2.1.90). Catalysed by L-rhamnonate dehydratase: IAS62_002339 (89989113).
Deoxycytidine <=> Deoxyuridine. Deoxycytidine + H2O <=> Deoxyuridine + Ammonia (R02485, EC 3.5.4.5). Catalysed by cytidine deaminase: IAS62_001037.
Deoxyuridine <=> dUMP. dUMP + H2O <=> Deoxyuridine + Orthophosphate (R02102, EC 3.1.3.5, 3.1.3.89). Catalysed by 5'-nucleotidase: IAS62_004126; 5'-deoxynucleotidase: IAS62_000179.
(R)-Lactaldehyde <=> Methylglyoxal. (R)-Lactaldehyde + NAD+ <=> Methylglyoxal + NADH + H+ (R02527, EC 1.1.1.79). Catalysed by glyoxylate/hydroxypyruvate reductase: IAS62_001261.
(R)-S-Lactoylglutathione <=> Methylglyoxal. (R)-S-Lactoylglutathione <=> Glutathione + Methylglyoxal (R02530, EC 4.4.1.5). Catalysed by lactoylglutathione lyase: IAS62_002456 (89989229).
N-Trimethyl-2-aminoethylphosphonate <=> CMP-N-trimethyl-2-aminoethylphosphonate. CTP + N-Trimethyl-2-aminoethylphosphonate <=> Diphosphate + CMP-N-trimethyl-2-aminoethylphosphonate (R02590, EC 2.7.7.15). Catalysed by choline-phosphate cytidylyltransferase: IAS62_002012.
beta-D-Fructose 6-phosphate <=> alpha-D-Glucose 6-phosphate. alpha-D-Glucose 6-phosphate <=> beta-D-Fructose 6-phosphate (R02740, EC 5.3.1.9). Catalysed by glucose-6-phosphate isomerase: IAS62_002165.
XTP <=> Xanthosine 5'-phosphate. XTP + H2O <=> Xanthosine 5'-phosphate + Diphosphate (R02720, EC 3.6.1.66). Catalysed by XTP/dITP diphosphohydrolase: IAS62_003411.
5-Hydroxyindoleacetaldehyde <=> Serotonin. Serotonin + H2O + Oxygen <=> 5-Hydroxyindoleacetaldehyde + Ammonia + Hydrogen peroxide (R02908, EC 1.4.3.4). Catalysed by monoamine oxidase: IAS62_000744.
Pantetheine <=> Pantetheine 4'-phosphate. ATP + Pantetheine <=> ADP + Pantetheine 4'-phosphate (R02971, EC 2.7.1.33). Catalysed by type II pantothenate kinase: IAS62_001053.
Leukotriene B4 <=> Leukotriene A4. Leukotriene A4 + H2O <=> Leukotriene B4 (R03057, EC 3.3.2.6). Catalysed by leukotriene-A4 hydrolase: IAS62_004268 (89991040).
O-Acetyl-L-homoserine <=> L-Cystathionine. O-Acetyl-L-homoserine + L-Cysteine <=> L-Cystathionine + Acetate (R03217, EC 2.5.1.48). Catalysed by cystathionine gamma-synthase: IAS62_001429.
4-Trimethylammoniobutanal <=> 4-Trimethylammoniobutanoate. 4-Trimethylammoniobutanal + NAD+ + H2O <=> 4-Trimethylammoniobutanoate + NADH + H+ (R03283, EC 1.2.1.3). Catalysed by aldehyde dehydrogenase (NAD+): IAS62_000463, IAS62_000657, IAS62_004114, IAS62_006263; aldehyde dehydrogenase family 7 member A1: IAS62_001698.
4-Trimethylammoniobutanoate <=> Carnitine. 4-Trimethylammoniobutanoate + 2-Oxoglutarate + Oxygen <=> Carnitine + Succinate + CO2 (R02397, EC 1.14.11.1). Catalysed by gamma-butyrobetaine dioxygenase: IAS62_002033 (89988807).
Pseudouridine <=> Pseudouridine 5'-phosphate. ATP + Pseudouridine <=> ADP + Pseudouridine 5'-phosphate (R03315, EC 2.7.1.83). Catalysed by pseudouridylate synthase / pseudouridine kinase: IAS62_005516.
N6,N6,N6-Trimethyl-L-lysine <=> (3S)-3-Hydroxy-N6,N6,N6-trimethyl-L-lysine. N6,N6,N6-Trimethyl-L-lysine + 2-Oxoglutarate + Oxygen <=> (3S)-3-Hydroxy-N6,N6,N6-trimethyl-L-lysine + Succinate + CO2 (R03451, EC 1.14.11.8). Catalysed by trimethyllysine dioxygenase: IAS62_004032 (89990804).
2-Hydroxyglutarate <=> 2-Oxoglutarate. 2-Hydroxyglutarate + FAD <=> 2-Oxoglutarate + FADH2 (R03534, EC 1.1.99.2). Catalysed by 2-hydroxyglutarate dehydrogenase: IAS62_001741 (89988515).
Cyanate <=> Carbamate. Cyanate + H+ + HCO3- <=> CO2 + Carbamate (R03546, EC 4.2.1.104). Catalysed by cyanate lyase: IAS62_000184 (89986960).
Carbamate <=> Carbamoyl phosphate. ATP + Carbamate <=> ADP + Carbamoyl phosphate (R01395, EC 6.3.5.5). Catalysed by carbamoyl-phosphate synthase large subunit: IAS62_005888; carbamoyl-phosphate synthase small subunit: IAS62_000557; carbamoyl-phosphate synthase / aspartate carbamoyltransferase: IAS62_001819.
D-Allose 6-phosphate <=> D-Allulose 6-phosphate (R09030, EC 5.3.1.6). Catalysed by ribose 5-phosphate isomerase B: IAS62_001599.
Glutaminyl-tRNA <=> L-Glutamine. ATP + L-Glutamine + tRNA(Gln) <=> AMP + Diphosphate + Glutaminyl-tRNA (R03652, EC 6.1.1.18). Catalysed by glutaminyl-tRNA synthetase: IAS62_003645 (89990417).
2-Dehydro-3-deoxy-L-fuconate <=> L-Fuconate. L-Fuconate <=> 2-Dehydro-3-deoxy-L-fuconate + H2O (R03688, EC 4.2.1.68). Catalysed by L-fuconate dehydratase: IAS62_003155 (89989928).
Aminoacetone <=> Methylglyoxal. Aminoacetone + H2O + Oxygen <=> Methylglyoxal + Ammonia + Hydrogen peroxide (R02529, EC 1.4.3.21, 1.4.3.4). Catalysed by monoamine oxidase: IAS62_000744; primary-amine oxidase: IAS62_000656.
Phylloquinone <=> Phylloquinol. Phylloquinone + NADH + H+ <=> Phylloquinol + NAD+ (R03816, EC 1.6.5.2). Catalysed by NAD(P)H dehydrogenase (quinone): IAS62_002196.
Tryparedoxin <=> Tryparedoxin disulfide. 2'-Deoxyribonucleoside diphosphate + Tryparedoxin disulfide + H2O <=> Ribonucleoside diphosphate + Tryparedoxin (R08363, EC 1.17.4.1). Catalysed by ribonucleoside-diphosphate reductase subunit M1: IAS62_004400; ribonucleoside-diphosphate reductase subunit M2: IAS62_004882, IAS62_004985.
Protein lysine <=> Protein N6-methyl-L-lysine. Protein lysine + S-Adenosyl-L-methionine <=> Protein N6-methyl-L-lysine + S-Adenosyl-L-homocysteine (R03875, EC 2.1.1.354, 2.1.1.355, 2.1.1.359, 2.1.1.360). Catalysed by [histone H3]-lysine9 N-trimethyltransferase SUV39H: IAS62_005703 (89992473); [histone H3]-lysine4 N-trimethyltransferase SETD1: IAS62_000293 (89987069); [histone H3]-lysine79 N-trimethyltransferase: IAS62_004953 (89991724); [histone H3]-lysine36 N-trimethyltransferase: IAS62_002955 (89989728).
Protein N6-methyl-L-lysine <=> Protein N6,N6-dimethyl-L-lysine. S-Adenosyl-L-methionine + Protein N6-methyl-L-lysine <=> S-Adenosyl-L-homocysteine + Protein N6,N6-dimethyl-L-lysine (R04866, EC 2.1.1.354, 2.1.1.355, 2.1.1.359, 2.1.1.360, 2.1.1.362). Catalysed by [histone H3]-lysine9 N-trimethyltransferase SUV39H: IAS62_005703; [histone H3]-lysine4 N-trimethyltransferase SETD1: IAS62_000293; [histone H3]-lysine79 N-trimethyltransferase: IAS62_004953; [histone H4]-N-methyl-L-lysine20 N-methyltransferase: IAS62_001162 (89987937); [histone H3]-lysine36 N-trimethyltransferase: IAS62_002955.
Protein N6,N6-dimethyl-L-lysine <=> Protein N6,N6,N6-trimethyl-L-lysine. S-Adenosyl-L-methionine + Protein N6,N6-dimethyl-L-lysine <=> S-Adenosyl-L-homocysteine + Protein N6,N6,N6-trimethyl-L-lysine (R04867, EC 2.1.1.354, 2.1.1.355, 2.1.1.359, 2.1.1.360). Catalysed by [histone H3]-lysine9 N-trimethyltransferase SUV39H: IAS62_005703; [histone H3]-lysine4 N-trimethyltransferase SETD1: IAS62_000293; [histone H3]-lysine79 N-trimethyltransferase: IAS62_004953; [histone H3]-lysine36 N-trimethyltransferase: IAS62_002955.
Glutaminyl-tRNA <=> L-Glutamyl-tRNA(Gln). Glutaminyl-tRNA + L-Glutamate + Orthophosphate + ADP <=> L-Glutamyl-tRNA(Gln) + L-Glutamine + ATP + H2O (R03905, EC 6.3.5.7). Catalysed by aspartyl-tRNA(Asn)/glutamyl-tRNA(Gln) amidotransferase subunit A: IAS62_005228 (89991998); aspartyl-tRNA(Asn)/glutamyl-tRNA(Gln) amidotransferase subunit B: IAS62_005390 (89992160).
3-Hydroxyisovaleryl-CoA <=> 3-Methylcrotonyl-CoA. 3-Hydroxyisovaleryl-CoA <=> 3-Methylcrotonyl-CoA + H2O (R04137, EC 4.2.1.17). Catalysed by enoyl-CoA hydratase: IAS62_006175.
Globoside <=> alpha-D-Galactosyl-(1->4)-beta-D-galactosyl-(1->4)-beta-D-glucosyl-(1<->1)-ceramide. alpha-D-Galactosyl-(1->4)-beta-D-galactosyl-(1->4)-beta-D-glucosyl-(1<->1)-ceramide + N-Acetyl-D-galactosamine <=> Globoside + H2O (R04184, EC 3.2.1.52). Catalysed by hexosaminidase: IAS62_004086.
(2S,3S)-3-Hydroxy-2-methylbutanoyl-CoA <=> 2-Methylacetoacetyl-CoA. (2S,3S)-3-Hydroxy-2-methylbutanoyl-CoA + NAD+ <=> 2-Methylacetoacetyl-CoA + NADH + H+ (R04203, EC 1.1.1.35). Catalysed by 3-hydroxyacyl-CoA dehydrogenase: IAS62_002544.
(2S,3S)-3-Hydroxy-2-methylbutanoyl-CoA <=> 2-Methylbut-2-enoyl-CoA. (2S,3S)-3-Hydroxy-2-methylbutanoyl-CoA <=> 2-Methylbut-2-enoyl-CoA + H2O (R04204, EC 4.2.1.17). Catalysed by enoyl-CoA hydratase: IAS62_006175.
2-Methylbut-2-enoyl-CoA <=> (S)-2-Methylbutanoyl-CoA. (S)-2-Methylbutanoyl-CoA + Acceptor <=> 2-Methylbut-2-enoyl-CoA + Reduced acceptor (R03172, EC 1.3.8.5, 1.3.8.7). Catalysed by acyl-CoA dehydrogenase: IAS62_000125; short-chain 2-methylacyl-CoA dehydrogenase: IAS62_006331.
CMP-2-aminoethylphosphonate <=> Diacylglyceryl-2-aminoethylphosphonate. CMP-2-aminoethylphosphonate + 1,2-Diacyl-sn-glycerol <=> CMP + Diacylglyceryl-2-aminoethylphosphonate (R04920, EC 2.7.8.1). Catalysed by ethanolaminephosphotransferase: IAS62_004195.
O-1-Alk-1-enyl-2-acyl-sn-glycero-3-phosphoethanolamine <=> 1-Alkenyl-2-acylglycerol. O-1-Alk-1-enyl-2-acyl-sn-glycero-3-phosphoethanolamine + CMP <=> 1-Alkenyl-2-acylglycerol + CDP-ethanolamine (R07384, EC 2.7.8.1). Catalysed by ethanolaminephosphotransferase: IAS62_004195.
O-1-Alk-1-enyl-2-acyl-sn-glycero-3-phosphoethanolamine <=> 2-Acyl-1-(1-alkenyl)-sn-glycero-3-phosphate. O-1-Alk-1-enyl-2-acyl-sn-glycero-3-phosphoethanolamine + H2O <=> 2-Acyl-1-(1-alkenyl)-sn-glycero-3-phosphate + Ethanolamine (R07385, EC 3.1.4.4). Catalysed by phospholipase D1/2: IAS62_004580, IAS62_005135.
Phosphatidylinositol-3,4,5-trisphosphate <=> 1-Phosphatidyl-D-myo-inositol 4,5-bisphosphate. Phosphatidylinositol-3,4,5-trisphosphate + H2O <=> 1-Phosphatidyl-D-myo-inositol 4,5-bisphosphate + Orthophosphate (R04513, EC 3.1.3.67). Catalysed by phosphatidylinositol-3,4,5-trisphosphate 3-phosphatase and dual-specificity protein phosphatase PTEN: IAS62_005341.
N-Acetyl-D-galactosaminyl-(N-acetylneuraminyl)-D-galactosyl-D-glucosylceramide <=> GM3. N-Acetyl-D-galactosaminyl-(N-acetylneuraminyl)-D-galactosyl-D-glucosylceramide + H2O <=> GM3 + N-Acetyl-D-galactosamine (R04586, EC 3.2.1.52). Catalysed by hexosaminidase: IAS62_004086.
5-Hydroxyindoleacetaldehyde <=> 5-Hydroxyindoleacetate. 5-Hydroxyindoleacetaldehyde + NAD+ + H2O <=> 5-Hydroxyindoleacetate + H+ + NADH (R04903, EC 1.2.1.3). Catalysed by aldehyde dehydrogenase (NAD+): IAS62_000463, IAS62_000657, IAS62_004114, IAS62_006263; aldehyde dehydrogenase family 7 member A1: IAS62_001698.
5-Hydroxykynurenamine <=> 4,6-Dihydroxyquinoline. 5-Hydroxykynurenamine + H2O + Oxygen <=> 4,6-Dihydroxyquinoline + Ammonia + Hydrogen peroxide + H2O (R04908, EC 1.4.3.4). Catalysed by monoamine oxidase: IAS62_000744.
5-Hydroxykynurenamine <=> 5-Hydroxykynurenine. 5-Hydroxykynurenamine + CO2 <=> 5-Hydroxykynurenine (R04909, EC 4.1.1.28). Catalysed by aromatic-L-amino-acid/L-tryptophan decarboxylase: IAS62_000566.
Se-Methyl-L-selenocysteine <=> Methaneselenol. Se-Methyl-L-selenocysteine + H2O <=> Pyruvate + Ammonia + Methaneselenol (R09366, EC 4.4.1.1). Catalysed by cystathionine gamma-lyase: IAS62_006310.
L-Selenocysteine <=> L-Selenocystathionine. O-Phosphorylhomoserine + L-Selenocysteine <=> L-Selenocystathionine + Orthophosphate (R04944, EC 2.5.1.48). Catalysed by cystathionine gamma-synthase: IAS62_001429.
Selenohomocysteine <=> L-Selenomethionine. Selenohomocysteine + 5-Methyltetrahydropteroyltri-L-glutamate <=> L-Selenomethionine + Tetrahydropteroyltri-L-glutamate (R09365, EC 2.1.1.14). Catalysed by 5-methyltetrahydropteroyltriglutamate--homocysteine methyltransferase: IAS62_004959.
L-Selenomethionine <=> Methaneselenol. L-Selenomethionine + H2O <=> Methaneselenol + Ammonia + 2-Oxobutanoate (R04770, EC 4.4.1.1). Catalysed by cystathionine gamma-lyase: IAS62_006310.
L-Selenomethionine <=> Selenomethionyl-tRNA(Met). ATP + L-Selenomethionine + tRNA(Met) <=> AMP + Diphosphate + Selenomethionyl-tRNA(Met) (R04773, EC 6.1.1.10). Catalysed by methionyl-tRNA synthetase: IAS62_000225 (89987001), IAS62_003712 (89990484).
L-Selenocysteine <=> L-Selenocystathionine. O-Succinyl-L-homoserine + L-Selenocysteine <=> L-Selenocystathionine + Succinate (R04946, EC 2.5.1.48). Catalysed by cystathionine gamma-synthase: IAS62_001429.
GA2 <=> Lactosylceramide. GA2 + H2O <=> Lactosylceramide + N-Acetyl-D-galactosamine (R03492, EC 3.2.1.52). Catalysed by hexosaminidase: IAS62_004086.
trans-3-Chloroacrylic acid <=> trans-3-Chloroallyl aldehyde. trans-3-Chloroallyl aldehyde + H2O <=> trans-3-Chloroacrylic acid + 2 H+ (R05237, EC 1.2.1.3). Catalysed by aldehyde dehydrogenase (NAD+): IAS62_000463, IAS62_000657, IAS62_004114, IAS62_006263.
trans-3-Chloroallyl aldehyde <=> trans-3-Chloro-2-propene-1-ol. trans-3-Chloro-2-propene-1-ol + NAD+ <=> trans-3-Chloroallyl aldehyde + NADH + H+ (R05233, EC 1.1.1.1). Catalysed by S-(hydroxymethyl)glutathione dehydrogenase / alcohol dehydrogenase: IAS62_005830; alcohol dehydrogenase, propanol-preferring: IAS62_002615, IAS62_004664.
cis-3-Chloroacrylic acid <=> cis-3-Chloroallyl aldehyde. cis-3-Chloroallyl aldehyde + H2O <=> cis-3-Chloroacrylic acid + 2 H+ (R05238, EC 1.2.1.3). Catalysed by aldehyde dehydrogenase (NAD+): IAS62_000463, IAS62_000657, IAS62_004114, IAS62_006263.
cis-3-Chloroallyl aldehyde <=> cis-3-Chloro-2-propene-1-ol. cis-3-Chloro-2-propene-1-ol + NAD+ <=> cis-3-Chloroallyl aldehyde + NADH + H+ (R05234, EC 1.1.1.1). Catalysed by S-(hydroxymethyl)glutathione dehydrogenase / alcohol dehydrogenase: IAS62_005830; alcohol dehydrogenase, propanol-preferring: IAS62_002615, IAS62_004664.
Chloroacetic acid <=> Chloroacetaldehyde. Chloroacetaldehyde + NAD+ + H2O <=> Chloroacetic acid + NADH + H+ (R05286, EC 1.2.1.3). Catalysed by aldehyde dehydrogenase (NAD+): IAS62_000463, IAS62_000657, IAS62_004114, IAS62_006263.
cis-2-Chloro-4-carboxymethylenebut-2-en-1,4-olide <=> 2-Chloromaleylacetate. cis-2-Chloro-4-carboxymethylenebut-2-en-1,4-olide + H2O <=> 2-Chloromaleylacetate (R05511, EC 3.1.1.45). Catalysed by carboxymethylenebutenolidase: IAS62_001774.
1-Phosphatidyl-1D-myo-inositol 3,5-bisphosphate <=> 1-Phosphatidyl-1D-myo-inositol 3-phosphate. ATP + 1-Phosphatidyl-1D-myo-inositol 3-phosphate <=> ADP + 1-Phosphatidyl-1D-myo-inositol 3,5-bisphosphate (R05802, EC 2.7.1.150). Catalysed by 1-phosphatidylinositol-3-phosphate 5-kinase: IAS62_000326 (89987102), IAS62_005840 (89992609).
L-Allothreonine <=> Glycine. L-Allothreonine <=> Glycine + Acetaldehyde (R06171, EC 4.1.2.48). Catalysed by threonine aldolase: IAS62_001066.
D-Arabitol <=> D-Ribulose. D-Arabitol + NAD+ <=> D-Ribulose + NADH + H+ (R07134, EC 1.1.1.250). Catalysed by D-arabinitol 2-dehydrogenase: IAS62_000995 (89987770).
D-Arabitol <=> D-Xylulose. D-Arabitol + NADP+ <=> D-Xylulose + NADPH + H+ (R07143, EC 1.1.1.287). Catalysed by D-arabinitol dehydrogenase (NADP+): IAS62_001478 (89988253).
D-Arabitol <=> D-Ribulose. D-Arabitol + NADP+ <=> D-Ribulose + NADPH + H+ (R07144, EC 1.1.1.287). Catalysed by D-arabinitol dehydrogenase (NADP+): IAS62_001478.
D-Sorbitol <=> L-Sorbose. D-Sorbitol + NADP+ <=> L-Sorbose + NADPH + H+ (R07346, EC 1.1.1.289). Catalysed by sorbose reductase: IAS62_000747 (89987523).
(R)-Lipoate <=> Lipoyl-AMP. ATP + (R)-Lipoate <=> Diphosphate + Lipoyl-AMP (R07770, EC 6.3.1.20). Catalysed by lipoate---protein ligase: IAS62_003214.
4-Fluoromuconolactone <=> 2-Maleylacetate. 4-Fluoromuconolactone + H2O <=> 2-Maleylacetate + Hydrofluoric acid (R08121, EC 3.1.1.45). Catalysed by carboxymethylenebutenolidase: IAS62_001774.
Phosphatidylinositol-3,4,5-trisphosphate <=> 1-Phosphatidyl-1D-myo-inositol 3,4-bisphosphate. Phosphatidylinositol-3,4,5-trisphosphate + H2O <=> 1-Phosphatidyl-1D-myo-inositol 3,4-bisphosphate + Orthophosphate (R09827, EC 3.1.3.36). Catalysed by inositol polyphosphate 5-phosphatase INPP5B/F: IAS62_005061; synaptojanin: IAS62_001504.
Leukotriene C4 <=> Leukotriene D4. Leukotriene C4 + H2O <=> Leukotriene D4 + L-Glutamate (R09875, EC 3.4.19.14). Catalysed by gamma-glutamyltranspeptidase / glutathione hydrolase / leukotriene-C4 hydrolase: IAS62_000507.
1D-chiro-Inositol <=> 1-Keto-D-chiro-inositol. 1D-chiro-Inositol + NAD+ <=> 1-Keto-D-chiro-inositol + NADH + H+ (R09951, EC 1.1.1.369). Catalysed by myo-inositol 2-dehydrogenase / D-chiro-inositol 1-dehydrogenase: IAS62_001540, IAS62_004648, IAS62_005993, IAS62_005994.
Linamarin <=> Acetone cyanohydrin. Linamarin + H2O <=> Acetone cyanohydrin + beta-D-Glucose (R10040, EC 3.2.1.21). Catalysed by beta-glucosidase: IAS62_001288, IAS62_005738, IAS62_006200.
L-Rhamnose <=> L-Rhamnono-1,4-lactone. L-Rhamnose + NADP+ <=> L-Rhamnono-1,4-lactone + NADPH + H+ (R10788, EC 1.1.1.377, 1.1.1.378). Catalysed by L-rhamnose 1-dehydrogenase: IAS62_002340.
Very-long-chain (3R)-3-hydroxyacyl-CoA <=> Very-long-chain 3-oxoacyl-CoA. Very-long-chain (3R)-3-hydroxyacyl-CoA + NADP+ <=> Very-long-chain 3-oxoacyl-CoA + NADPH + H+ (R10826, EC 1.1.1.330). Catalysed by 17beta-estradiol 17-dehydrogenase / very-long-chain 3-oxoacyl-CoA reductase: IAS62_006129.
Very-long-chain (3R)-3-hydroxyacyl-CoA <=> Very-long-chain trans-2,3-dehydroacyl-CoA. Very-long-chain (3R)-3-hydroxyacyl-CoA <=> Very-long-chain trans-2,3-dehydroacyl-CoA + H2O (R10827, EC 4.2.1.134). Catalysed by very-long-chain (3R)-3-hydroxyacyl-CoA dehydratase: IAS62_004662 (89991434).
L-Allothreonine <=> L-2-Amino-3-oxobutanoic acid. L-Allothreonine + NADP+ <=> L-2-Amino-3-oxobutanoic acid + NADPH + H+ (R10851, EC 1.1.1.381). Catalysed by 3-hydroxy acid dehydrogenase / malonic semialdehyde reductase: IAS62_000985, IAS62_003177.
1-Phosphatidyl-1D-myo-inositol 3,5-bisphosphate <=> 1-Phosphatidyl-1D-myo-inositol 5-phosphate. 1-Phosphatidyl-1D-myo-inositol 3,5-bisphosphate + H2O <=> 1-Phosphatidyl-1D-myo-inositol 5-phosphate + Orthophosphate (R10928, EC 3.1.3.95). Catalysed by myotubularin-related protein 6/7/8: IAS62_002046 (89988820).
(S)-2-Aminobutanoate <=> 2-Oxobutanoate. (S)-2-Aminobutanoate + 2-Oxoglutarate <=> 2-Oxobutanoate + L-Glutamate (R10991, EC 2.6.1.42). Catalysed by branched-chain amino acid aminotransferase: IAS62_005449, IAS62_006392.
(S)-2-Aminobutanoate <=> gamma-L-Glutamyl-L-2-aminobutyrate. ATP + L-Glutamate + (S)-2-Aminobutanoate <=> ADP + Orthophosphate + gamma-L-Glutamyl-L-2-aminobutyrate (R10993, EC 6.3.2.2). Catalysed by glutamate---cysteine ligase catalytic subunit: IAS62_006455.
gamma-L-Glutamyl-L-2-aminobutyrate <=> Ophthalmate. ATP + gamma-L-Glutamyl-L-2-aminobutyrate + Glycine <=> ADP + Orthophosphate + Ophthalmate (R10994, EC 6.3.2.3). Catalysed by glutathione synthase: IAS62_000084.
L-Rhamnose <=> L-Rhamnono-1,4-lactone. L-Rhamnose + NAD+ <=> L-Rhamnono-1,4-lactone + NADH + H+ (R10995, EC 1.1.1.378). Catalysed by L-rhamnose 1-dehydrogenase: IAS62_002340.
(R)-Lipoate <=> Enzyme N6-(lipoyl)lysine. ATP + (R)-Lipoate + [Lipoyl-carrier protein]-L-lysine <=> Protein N6-(lipoyl)lysine + AMP + Diphosphate (R11143, EC 6.3.1.20). Catalysed by lipoate---protein ligase: IAS62_003214.
1-Phosphatidyl-1D-myo-inositol 3,5-bisphosphate <=> 1-Phosphatidyl-1D-myo-inositol 3-phosphate. 1-Phosphatidyl-1D-myo-inositol 3,5-bisphosphate + H2O <=> 1-Phosphatidyl-1D-myo-inositol 3-phosphate + Orthophosphate (R12124, EC 3.1.3.-). Catalysed by phosphatidylinositol 3,5-bisphosphate 5-phosphatase: IAS62_004551 (89991323).
(R)-Lipoate <=> Lipoylprotein. ATP + (R)-Lipoate + Glycine cleavage system H <=> Lipoylprotein + AMP + Diphosphate (R12433, EC 6.3.1.20). Catalysed by lipoate---protein ligase: IAS62_003214.
Dihydrolipoate <=> Dihydrolipoyl-AMP. ATP + Dihydrolipoate <=> Dihydrolipoyl-AMP + Diphosphate (R12434). Catalysed by lipoate---protein ligase: IAS62_003214.
C22972 <=> C22966 + Hexadecanoic acid. C22972 + H2O <=> C22966 + Hexadecanoic acid (R12687, EC 3.-.-.-). Catalysed by GPI inositol-deacylase: IAS62_004035.
Daidzin <=> Daidzein. Daidzin + H2O <=> Daidzein + beta-D-Glucose (R13051, EC 3.2.1.21). Catalysed by beta-glucosidase: IAS62_001288, IAS62_005738, IAS62_006200.

## Other genes on the map
IAS62_004493 (89991265): ubiquinol-cytochrome c reductase iron-sulfur subunit [K00411; EC 7.1.1.8]
IAS62_003790 (89990562): ubiquinol-cytochrome c reductase cytochrome c1 subunit [K00413]
IAS62_000592 (89987368): ubiquinol-cytochrome c reductase core subunit 2 [K00415]
IAS62_004080 (89990852): ubiquinol-cytochrome c reductase subunit 6 [K00416]
IAS62_001247 (89988022): ubiquinol-cytochrome c reductase subunit 8 [K00418]
IAS62_005480 (89992250): ubiquinol-cytochrome c reductase subunit 9 [K00419]
IAS62_000700 (89987476): ubiquinol-cytochrome c reductase subunit 10 [K00420]
IAS62_000124 (89986900): stearoyl-CoA desaturase (Delta-9 desaturase) [K00507; EC 1.14.19.1]
IAS62_005411 (89992181): H+-transporting ATPase [K01535; EC 7.1.2.1]
IAS62_006362 (89993130): H+-transporting ATPase [K01535; EC 7.1.2.1]
IAS62_002854 (89989627): F-type H+-transporting ATP synthase subunit e [K01549]
IAS62_001451 (89988226): F-type H+-transporting ATPase subunit b [K02127]
IAS62_003956 (89990728): F-type H+-transporting ATPase subunit alpha [K02132]
IAS62_003784 (89990556): F-type H+-transporting ATPase subunit beta [K02133; EC 7.1.2.2]
IAS62_003084 (89989857): F-type H+-transporting ATPase subunit delta [K02134]
IAS62_006518 (89993286): F-type H+-transporting ATPase subunit epsilon [K02135]
IAS62_004660 (89991432): F-type H+-transporting ATPase subunit gamma [K02136]
IAS62_000332 (89987108): F-type H+-transporting ATPase subunit O [K02137]
IAS62_002218 (89988992): F-type H+-transporting ATPase subunit d [K02138]
IAS62_001003 (89987778): F-type H+-transporting ATPase subunit f [K02139]
IAS62_001149 (89987924): F-type H+-transporting ATPase subunit g [K02140]
IAS62_000544 (89987320): F-type H+-transporting ATPase subunit h [K02141]
IAS62_001718 (89988492): V-type H+-transporting ATPase subunit H [K02144]
IAS62_004504 (89991276): V-type H+-transporting ATPase subunit A [K02145; EC 7.1.2.2]
IAS62_001992 (89988766): V-type H+-transporting ATPase subunit d [K02146]
IAS62_006085 (89992854): V-type H+-transporting ATPase subunit B [K02147]
IAS62_001518 (89988293): V-type H+-transporting ATPase subunit C [K02148]
IAS62_000894 (89987669): V-type H+-transporting ATPase subunit D [K02149]
IAS62_001851 (89988625): V-type H+-transporting ATPase subunit E [K02150]
IAS62_004019 (89990791): V-type H+-transporting ATPase subunit F [K02151]
IAS62_003916 (89990688): V-type H+-transporting ATPase subunit G [K02152]
IAS62_000608 (89987384): V-type H+-transporting ATPase subunit e [K02153]
IAS62_000436 (89987212): V-type H+-transporting ATPase subunit a [K02154]
IAS62_003444 (89990216): V-type H+-transporting ATPase 16kDa proteolipid subunit [K02155]
IAS62_005058 (89991829): V-type H+-transporting ATPase 16kDa proteolipid subunit [K02155]
IAS62_002246 (89989020): cytochrome c oxidase assembly protein subunit 11 [K02258]
IAS62_005544 (89992314): cytochrome c oxidase assembly protein subunit 17 [K02260]
IAS62_005052 (89991823): cytochrome c oxidase subunit 4 [K02263]
IAS62_002111 (89988885): cytochrome c oxidase subunit 5a [K02264]
IAS62_000638 (89987414): cytochrome c oxidase subunit 5b [K02265]
IAS62_000982 (89987757): cytochrome c oxidase subunit 6a [K02266]
IAS62_003862 (89990634): cytochrome c oxidase subunit 6b [K02267]
IAS62_006355 (89993123): cytochrome c oxidase subunit 7c [K02272]
IAS62_006219 (89992988): MFS transporter, PAT family, solute carrier family 33 (acetyl-CoA transportor), member 1 [K03372; EC 2.3.1.-]
IAS62_005324 (89992094): V-type H+-transporting ATPase 21kDa proteolipid subunit [K03661]
IAS62_001643 (89988417): NADH:quinone reductase (non-electrogenic) [K03885; EC 1.6.5.9]
IAS62_002633 (89989406): NADH:quinone reductase (non-electrogenic) [K03885; EC 1.6.5.9]
IAS62_005817 (89992586): NADH dehydrogenase (ubiquinone) Fe-S protein 4 [K03937]
IAS62_005374 (89992144): NADH dehydrogenase (ubiquinone) Fe-S protein 5 [K03938]
IAS62_005863 (89992632): NADH dehydrogenase (ubiquinone) Fe-S protein 6 [K03939]
IAS62_005674 (89992444): NADH dehydrogenase (ubiquinone) 1 alpha subcomplex subunit 2 [K03946]
IAS62_003578 (89990350): NADH dehydrogenase (ubiquinone) 1 alpha subcomplex subunit 4 [K03948]
IAS62_005771 (89992540): NADH dehydrogenase (ubiquinone) 1 alpha subcomplex subunit 5 [K03949]
IAS62_001864 (89988638): NADH dehydrogenase (ubiquinone) 1 alpha subcomplex subunit 6 [K03950]
IAS62_000576 (89987352): NADH dehydrogenase (ubiquinone) 1 alpha subcomplex subunit 8 [K03952]
IAS62_000555 (89987331): NADH dehydrogenase (ubiquinone) 1 alpha subcomplex subunit 9 [K03953]
IAS62_000208 (89986984): NADH dehydrogenase (ubiquinone) 1 alpha/beta subcomplex 1, acyl-carrier protein [K03955]
IAS62_000234 (89987010): NADH dehydrogenase (ubiquinone) 1 alpha/beta subcomplex 1, acyl-carrier protein [K03955]
IAS62_002526 (89989299): NADH dehydrogenase (ubiquinone) 1 beta subcomplex subunit 3 [K03959]
IAS62_001083 (89987858): NADH dehydrogenase (ubiquinone) 1 beta subcomplex subunit 7 [K03963]
IAS62_003398 (89990170): NADH dehydrogenase (ubiquinone) 1 beta subcomplex subunit 8 [K03964]
IAS62_004576 (89991348): NADH dehydrogenase (ubiquinone) 1 beta subcomplex subunit 9 [K03965]
IAS62_006169 (89992938): GPI-anchor transamidase subunit GAA1 [K05289]
IAS62_004090 (89990862): GPI-anchor transamidase subunit K [K05290]
IAS62_003929 (89990701): GPI-anchor transamidase subunit S [K05291]
IAS62_002710 (89989483): GPI-anchor transamidase subunit T [K05292]
IAS62_002035 (89988809): GPI-anchor transamidase subunit U [K05293]
IAS62_001715 (89988489): cytochrome c [K08738]
IAS62_000390 (89987166): omega-6 fatty acid desaturase / acyl-lipid omega-6 desaturase (Delta-12 desaturase) [K10256; EC 1.14.19.6, 1.14.19.22]
IAS62_004336 (89991108): NADH dehydrogenase (ubiquinone) 1 alpha subcomplex subunit 12 [K11352]
IAS62_006035 (89992804): NADH dehydrogenase (ubiquinone) 1 alpha subcomplex subunit 13 [K11353]
IAS62_002458 (89989231): 6-phosphofructo-2-kinase / fructose-2,6-biphosphatase 2 [K19029; EC 2.7.1.105, 3.1.3.46]
IAS62_001821 (89988595): 6-phosphofructo-2-kinase / fructose-2,6-biphosphatase 4 [K19030; EC 2.7.1.105, 3.1.3.46]
IAS62_003851 (89990623): membrane-bound O-acyltransferase GUP1_2 [K25162]

## Modules complete in this genome
Valine/isoleucine biosynthesis, pyruvate => valine / 2-oxobutanoate => isoleucine (M00019)
Shikimate pathway, phosphoenolpyruvate + erythrose-4P => chorismate (M00022)
Tryptophan biosynthesis, chorismate => tryptophan (M00023)
Tyrosine biosynthesis, chorismate => HPP => tyrosine (M00025)
GABA (gamma-Aminobutyrate) shunt (M00027)
C10-C20 isoprenoid biosynthesis, non-plant eukaryotes (M00367)
Histidine biosynthesis, PRPP => histidine (M00026)
Ornithine biosynthesis, glutamate => ornithine (M00028)
Lysine biosynthesis, AAA pathway, 2-oxoglutarate => 2-aminoadipate => lysine (M00030)
Ubiquinone biosynthesis, eukaryotes, 4-hydroxybenzoate + polyprenyl-PP => ubiquinone (M00128)
Adenine ribonucleotide biosynthesis, IMP => ADP,ATP (M00049)
Guanine ribonucleotide biosynthesis, IMP => GDP,GTP (M00050)
De novo pyrimidine biosynthesis, glutamine (+ PRPP) => UMP (M00051)
Pyrimidine ribonucleotide biosynthesis, UMP => UDP/UTP,CDP/CTP (M00052)
Polyamine biosynthesis, arginine => ornithine => putrescine (M00134)
Formaldehyde assimilation, xylulose monophosphate pathway (M00344)
Deoxyribonucleotide biosynthesis, ADP/GDP/CDP/UDP => dATP/dGTP/dCTP/dUTP (M00053)
Leucine degradation, leucine => acetoacetate + acetyl-CoA (M00036)
beta-Oxidation, acyl-CoA synthesis (M00086)
Cysteine biosynthesis, homocysteine + serine => cysteine (M00338)
NADH dehydrogenase (ubiquinone) Fe-S protein/flavoprotein complex, mitochondria (M00143)
Succinate dehydrogenase (ubiquinone) (M00148)
Citrate cycle, first carbon oxidation, oxaloacetate => 2-oxoglutarate (M00010)
Glyoxylate cycle (M00012)
Glycolysis, core module involving three-carbon compounds (M00002)
Gluconeogenesis, oxaloacetate => fructose-6P (M00003)
Pentose phosphate pathway (Pentose phosphate cycle) (M00004)
PRPP biosynthesis, ribose-5P => PRPP (M00005)
Lysine biosynthesis, 2-oxoglutarate => 2-oxoadipate (M00433)
Pentose phosphate pathway, oxidative phase, glucose-6P => ribulose-5P (M00006)
Glycolysis (Embden-Meyerhof pathway), glucose => pyruvate (M00001)
Pentose phosphate pathway, non-oxidative phase, fructose-6P => ribose-5P (M00007)
Ergocalciferol biosynthesis, FPP => ergosterol/ergocalciferol (M00102)
Proline biosynthesis, glutamate => proline (M00015)
Threonine biosynthesis, aspartate => homoserine => threonine (M00018)
Biotin biosynthesis, pimeloyl-ACP/CoA => biotin (M00123)
Acylglycerol degradation (M00098)
Sphingosine degradation (M00100)
Assimilatory sulfate reduction, sulfate => H2S (M00176)
UDP-Glc biosynthesis, Glc => UDP-Glc (M00549)
Glycine cleavage system (M00621)
UDP-Gal biosynthesis, Gal => UDP-Gal (M00554)
N-glycosylation by oligosaccharyltransferase (M00072)
Isoleucine biosynthesis, threonine => 2-oxobutanoate => isoleucine (M00570)
Leucine biosynthesis, 2-oxoisovalerate => 2-oxoisocaproate (M00432)
Fatty acid biosynthesis, initiation (M00082)
Fatty acid biosynthesis, elongation (M00083)
Pyruvate oxidation, pyruvate => acetyl-CoA (M00307)
beta-Oxidation (M00087)
Phosphatidylcholine (PC) biosynthesis, PE => PC (M00091)
Phosphatidylethanolamine (PE) biosynthesis, PA => PS => PE (M00093)
Ceramide biosynthesis (M00094)
Heme biosynthesis, animals and fungi, glycine => heme (M00868)
Arginine biosynthesis, ornithine => arginine (M00844)
Glycogen degradation, glycogen => glucose-6P (M00855)
Glycogen biosynthesis, glucose-1P => glycogen/starch (M00854)
Lipoic acid biosynthesis, eukaryotes, octanoyl-ACP => dihydrolipoyl-H (M00882)
UDP-GlcNAc biosynthesis, eukaryotes, Fru-6P => UDP-GlcNAc (M00892)
Pyrimidine deoxyribonucleotide biosynthesis, UDP => dTTP (M00938)
Proline degradation, proline => glutamate (M00970)
Proline metabolism (M00972)
Pyridoxal phosphate biosynthesis, R5P + glyceraldehyde-3P + glutamine => pyridoxal-P (M00916)
UDP-Galf biosynthesis, UDP-Glc => UDP-Galf (M01004)
GDP-Man biosynthesis, Man => GDP-Man (M01015)
GDP-Man biosynthesis, Fru-6P => GDP-Man (M01000)
